One subsystem of EMBL GEMs Mycoplasma glycophilum ATCC 35277, a genome-scale metabolic model of Mycoplasma glycophilum ATCC 35277: 4 reactions and 2 genes.
The model file names no subsystems; reactions are grouped by the subsystem or pathway that their identifiers have in BiGG, VMH, KEGG or MetaCyc, so a group may be only a fragment of its pathway.

1. Calcium transport via ABC system, EC 3.6.3.8
   ATP [cytosol] + H2O [cytosol] + Calcium [extracellular space] => ADP [cytosol] + Calcium [cytosol] + H+ [cytosol] + Phosphate [cytosol]

2. Cytochrome oxidase bo3 (ubiquinol-8: 4 protons) (periplasm)
   4 H+ [cytosol] + 0.5 O2 [cytosol] + Ubiquinol-8 [cytosol] => H2O [cytosol] + Ubiquinone-8 [cytosol] + 4 H+ [periplasm]

3. NADH dehydrogenase (ubiquinone-8 & 3 protons) (periplasm), EC 1.6.5.3
   4 H+ [cytosol] + Nicotinamide adenine dinucleotide - reduced [cytosol] + Ubiquinone-8 [cytosol] => Nicotinamide adenine dinucleotide [cytosol] + Ubiquinol-8 [cytosol] + 3 H+ [periplasm]

4. Thioredoxin reductase (NADPH), EC 1.8.1.9
   H+ + Nicotinamide adenine dinucleotide phosphate - reduced + Oxidized thioredoxin => Nicotinamide adenine dinucleotide phosphate + Reduced thioredoxin  (cytosol)
   Genes: WP_027333561.1 or WP_027333883.1

Genes: WP_027333561.1, WP_027333883.1

Subsystem: Oxidative Phosphorylation